Terpenoid backbone biosynthesis in Roseburia sp. CAG:471
Subsystem of 1262948.0 (lanl/friendlyNets), a genome-scale metabolic model of Roseburia sp. CAG:471. It holds 14 reactions and 8 genes.
The model file names no subsystems; reactions are grouped by the subsystem or pathway that their identifiers have in BiGG, VMH, KEGG or MetaCyc, so a group may be only a fragment of its pathway.

- 2-C-methyl-D-erythritol4-phosphate + NADP ⇌ 1-deoxy-D-xylulose5-phosphate + NADPH + H+ in the cytosol. 1-Deoxy-D-xylulose-5-phosphate isomeroreductase (EC 1.1.1.267), encoded by CDD98898.1.
- CTP + 2-C-methyl-D-erythritol4-phosphate → PPi + 4--cytidine5-diphospho-2-C-methyl-D-erythritol in the cytosol. CTP: 2-C-Methyl-D-erythritol 4-phosphate cytidylyltransferase (EC 2.7.7.60), encoded by CDE01294.1.
- 4--cytidine5-diphospho-2-C-methyl-D-erythritol + ATP → ADP + H+ + 2-phospho-4--cytidine5-diphospho-2-C-methyl-D-erythritol in the cytosol. ATP:4-(Cytidine 5'-diphospho)-2-C-methyl-D-erythritol 2-phosphotransferase (EC 2.7.1.148), encoded by CDD99044.1.
- 2-phospho-4--cytidine5-diphospho-2-C-methyl-D-erythritol ⇌ 2-C-methyl-D-erythritol2-4-cyclodiphosphate + CMP in the cytosol. 2-Phospho-4-(cytidine 5'-diphospho)-2-C-methyl-D-erythritol CMP-lyase (cyclizing) (EC 4.6.1.12), encoded by CDD98482.1.
- 2 H+ + 2-C-methyl-D-erythritol2-4-cyclodiphosphate + 2 Reducedferredoxin → H2O + 1-Hydroxy-2-methyl-2-butenyl 4-diphosphate + 2 Oxidizedferredoxin in the cytosol. (E)-4-hydroxy-3-methylbut-2-en-1-yl-diphosphate:oxidized ferredoxinoxidoreductase (hydrating) (EC 1.17.7.1), no gene assigned.
- 1-Hydroxy-2-methyl-2-butenyl 4-diphosphate + NADH + H+ → H2O + NAD + DMAPP in the cytosol. 1-hydroxy-2-methyl-2-(E)-butenyl 4-diphosphate reductase (dmpp) (EC 1.17.1.2), encoded by CDD98866.1.
- Isopentenyldiphosphate ⇌ DMAPP in the cytosol. Isopentenyl-diphosphate delta3-delta2-isomerase (EC 5.3.3.2), encoded by CDE01898.1.
- Isopentenyldiphosphate + DMAPP → PPi + H+ + Geranyldiphosphate in the cytosol. Dimethylallyl-diphosphate:isopentenyl-diphosphate (EC 2.5.1.1), no gene assigned.
- Geranyldiphosphate + Isopentenyldiphosphate → PPi + H+ + Farnesyldiphosphate in the cytosol. Geranyl-diphosphate:isopentenyl-diphosphate geranyltrans-transferase (EC 2.5.1.10), encoded by CDE00785.1.
- 4 Isopentenyldiphosphate + Farnesyldiphosphate → 4 PPi + 4 H+ + all-trans-Heptaprenyl diphosphate in the cytosol. (2E,6E)-farnesyl-diphosphate:isopentenyl-diphosphate farnesyltranstransferase (adding 4 isopentenyl units) (EC 2.5.1.30), encoded by CDD98473.1.
- NADPH + H+ + 1-Hydroxy-2-methyl-2-butenyl 4-diphosphate → H2O + NADP + Isopentenyldiphosphate in the cytosol. isopentenyl-diphosphate:NAD(P)+ oxidoreductase (EC 1.17.1.2), encoded by CDD98866.1.
- 7 Isopentenyldiphosphate + trans,trans,cis-Geranylgeranyl diphosphate → 7 PPi + 7 H+ + Bactoprenyl diphosphate in the cytosol. (2E,6E)-farnesyl-diphosphate:isopentenyl-diphosphate cistransferase (adding 8 isopentenyl units) (EC 2.5.1.31), no gene assigned.
- Protein C-terminal S-farnesyl-L-cysteine methyl ester + S-Adenosyl-homocysteine → Protein C-terminal S-farnesyl-L-cysteine + S-Adenosyl-L-methionine in the cytosol. S-Adenosyl-L-methionine:protein-C-terminal-S-farnesyl-L-cysteine O-methyltransferase (EC 2.1.1.100), no gene assigned.
- H+ + Methanol + Protein C-terminal S-farnesyl-L-cysteine → H2O + Protein C-terminal S-farnesyl-L-cysteine methyl ester in the cytosol. prenylcycteine methylesterase (EC 3.1.1.-), no gene assigned.